A KEGG organism pathway
Organism: Bartonella clarridgeiae (Prokaryotes > Bacteria > Alphaproteobacteria > Bartonella) (part 1 of 4)
The steps and any description are KEGG's general ones. This genome's genes are matched to them by orthology.

Reaction sequence 1:
Step 1: Acetyl-[acyl-carrier protein] + Malonyl-[acyl-carrier protein] <=> Acetoacetyl-[acp]. Acetyl-[acyl-carrier protein] + Malonyl-[acyl-carrier protein] <=> Acetoacetyl-[acp] + CO2 + Acyl-carrier protein (R04355, EC 2.3.1.179, 2.3.1.41). Catalysed by 3-oxoacyl-[acyl-carrier-protein] synthase I: fabB (BARCL_0140); 3-oxoacyl-[acyl-carrier-protein] synthase II: fabF (BARCL_0552), BARCL_0837, fabF (BARCL_0838).
Step 2: Acetoacetyl-[acp] <=> (3R)-3-Hydroxybutanoyl-[acyl-carrier protein]. (3R)-3-Hydroxybutanoyl-[acyl-carrier protein] + NADP+ <=> Acetoacetyl-[acp] + NADPH + H+ (R04533, EC 1.1.1.100). Catalysed by 3-oxoacyl-[acyl-carrier protein] reductase: fabG (BARCL_0550).
Step 3: (3R)-3-Hydroxybutanoyl-[acyl-carrier protein] <=> But-2-enoyl-[acyl-carrier protein]. (3R)-3-Hydroxybutanoyl-[acyl-carrier protein] <=> But-2-enoyl-[acyl-carrier protein] + H2O (R04428, EC 4.2.1.59). Catalysed by 3-hydroxyacyl-[acyl-carrier protein] dehydratase / trans-2-decenoyl-[acyl-carrier protein] isomerase: fabA (BARCL_0141); 3-hydroxyacyl-[acyl-carrier-protein] dehydratase: fabZ (BARCL_0873).
Step 4: But-2-enoyl-[acyl-carrier protein] <=> Butyryl-[acp]. Butyryl-[acp] + NAD+ <=> But-2-enoyl-[acyl-carrier protein] + NADH + H+ (R04429, EC 1.3.1.9). Catalysed by enoyl-[acyl-carrier protein] reductase I: fabI (BARCL_0139), fabI (BARCL_0426). Alternatively: Butyryl-[acp] + NADP+ <=> But-2-enoyl-[acyl-carrier protein] + NADPH + H+ (R04430, EC 1.3.1.10). Catalysed by enoyl-[acyl-carrier protein] reductase I: fabI.
Step 5: Butyryl-[acp] + Malonyl-[acyl-carrier protein] <=> 3-Oxohexanoyl-[acp]. Butyryl-[acp] + Malonyl-[acyl-carrier protein] <=> 3-Oxohexanoyl-[acp] + CO2 + Acyl-carrier protein (R04952, EC 2.3.1.179, 2.3.1.41). Catalysed by 3-oxoacyl-[acyl-carrier-protein] synthase I: fabB; 3-oxoacyl-[acyl-carrier-protein] synthase II: fabF, BARCL_0837.
Step 6: 3-Oxohexanoyl-[acp] <=> (3R)-3-Hydroxyhexanoyl-[acyl-carrier protein]. (3R)-3-Hydroxyhexanoyl-[acyl-carrier protein] + NADP+ <=> 3-Oxohexanoyl-[acp] + NADPH + H+ (R04953, EC 1.1.1.100). Catalysed by 3-oxoacyl-[acyl-carrier protein] reductase: fabG.
Step 7: (3R)-3-Hydroxyhexanoyl-[acyl-carrier protein] <=> trans-Hex-2-enoyl-[acp]. (3R)-3-Hydroxyhexanoyl-[acyl-carrier protein] <=> trans-Hex-2-enoyl-[acp] + H2O (R04954, EC 4.2.1.59). Catalysed by 3-hydroxyacyl-[acyl-carrier protein] dehydratase / trans-2-decenoyl-[acyl-carrier protein] isomerase: fabA; 3-hydroxyacyl-[acyl-carrier-protein] dehydratase: fabZ.
Step 8: trans-Hex-2-enoyl-[acp] <=> Hexanoyl-[acp]. Hexanoyl-[acp] + NAD+ <=> trans-Hex-2-enoyl-[acp] + NADH + H+ (R04955, EC 1.3.1.9). Catalysed by enoyl-[acyl-carrier protein] reductase I: fabI. Alternatively: Hexanoyl-[acp] + NADP+ <=> trans-Hex-2-enoyl-[acp] + NADPH + H+ (R04956, EC 1.3.1.10). Catalysed by enoyl-[acyl-carrier protein] reductase I: fabI.
Step 9: Hexanoyl-[acp] + Malonyl-[acyl-carrier protein] <=> 3-Oxooctanoyl-[acp]. Hexanoyl-[acp] + Malonyl-[acyl-carrier protein] <=> 3-Oxooctanoyl-[acp] + CO2 + Acyl-carrier protein (R04957, EC 2.3.1.179, 2.3.1.41). Catalysed by 3-oxoacyl-[acyl-carrier-protein] synthase I: fabB; 3-oxoacyl-[acyl-carrier-protein] synthase II: fabF, BARCL_0837.
Step 10: 3-Oxooctanoyl-[acp] <=> (3R)-3-Hydroxyoctanoyl-[acyl-carrier protein]. (3R)-3-Hydroxyoctanoyl-[acyl-carrier protein] + NADP+ <=> 3-Oxooctanoyl-[acp] + NADPH + H+ (R04536, EC 1.1.1.100). Catalysed by 3-oxoacyl-[acyl-carrier protein] reductase: fabG.
Step 11: (3R)-3-Hydroxyoctanoyl-[acyl-carrier protein] <=> trans-Oct-2-enoyl-[acp]. (3R)-3-Hydroxyoctanoyl-[acyl-carrier protein] <=> trans-Oct-2-enoyl-[acp] + H2O (R04537, EC 4.2.1.59). Catalysed by 3-hydroxyacyl-[acyl-carrier protein] dehydratase / trans-2-decenoyl-[acyl-carrier protein] isomerase: fabA; 3-hydroxyacyl-[acyl-carrier-protein] dehydratase: fabZ.
Step 12: trans-Oct-2-enoyl-[acp] <=> Octanoyl-[acp]. Octanoyl-[acp] + NAD+ <=> trans-Oct-2-enoyl-[acp] + NADH + H+ (R04958, EC 1.3.1.9). Catalysed by enoyl-[acyl-carrier protein] reductase I: fabI. Alternatively: Octanoyl-[acp] + NADP+ <=> trans-Oct-2-enoyl-[acp] + NADPH + H+ (R04959, EC 1.3.1.10). Catalysed by enoyl-[acyl-carrier protein] reductase I: fabI.
Step 13: Octanoyl-[acp] + Malonyl-[acyl-carrier protein] <=> 3-Oxodecanoyl-[acp]. Octanoyl-[acp] + Malonyl-[acyl-carrier protein] <=> 3-Oxodecanoyl-[acp] + CO2 + Acyl-carrier protein (R04960, EC 2.3.1.179, 2.3.1.41). Catalysed by 3-oxoacyl-[acyl-carrier-protein] synthase I: fabB; 3-oxoacyl-[acyl-carrier-protein] synthase II: fabF, BARCL_0837.
Step 14: 3-Oxodecanoyl-[acp] <=> (3R)-3-Hydroxydecanoyl-[acyl-carrier protein]. (3R)-3-Hydroxydecanoyl-[acyl-carrier protein] + NADP+ <=> 3-Oxodecanoyl-[acp] + NADPH (R04534, EC 1.1.1.100). Catalysed by 3-oxoacyl-[acyl-carrier protein] reductase: fabG.
Step 15: (3R)-3-Hydroxydecanoyl-[acyl-carrier protein] <=> trans-Dec-2-enoyl-[acp]. (3R)-3-Hydroxydecanoyl-[acyl-carrier protein] <=> trans-Dec-2-enoyl-[acp] + H2O (R04535, EC 4.2.1.59). Catalysed by 3-hydroxyacyl-[acyl-carrier protein] dehydratase / trans-2-decenoyl-[acyl-carrier protein] isomerase: fabA; 3-hydroxyacyl-[acyl-carrier-protein] dehydratase: fabZ.
Step 16: trans-Dec-2-enoyl-[acp] <=> Decanoyl-[acp]. Decanoyl-[acp] + NAD+ <=> trans-Dec-2-enoyl-[acp] + NADH + H+ (R04961, EC 1.3.1.9). Catalysed by enoyl-[acyl-carrier protein] reductase I: fabI. Alternatively: Decanoyl-[acp] + NADP+ <=> trans-Dec-2-enoyl-[acp] + NADPH + H+ (R04962, EC 1.3.1.10). Catalysed by enoyl-[acyl-carrier protein] reductase I: fabI.
Step 17: Decanoyl-[acp] + Malonyl-[acyl-carrier protein] <=> 3-Oxododecanoyl-[acp]. Decanoyl-[acp] + Malonyl-[acyl-carrier protein] <=> 3-Oxododecanoyl-[acp] + CO2 + Acyl-carrier protein (R04963, EC 2.3.1.179, 2.3.1.41). Catalysed by 3-oxoacyl-[acyl-carrier-protein] synthase I: fabB; 3-oxoacyl-[acyl-carrier-protein] synthase II: fabF, BARCL_0837.
Step 18: 3-Oxododecanoyl-[acp] <=> (3R)-3-Hydroxydodecanoyl-[acyl-carrier protein]. (3R)-3-Hydroxydodecanoyl-[acyl-carrier protein] + NADP+ <=> 3-Oxododecanoyl-[acp] + NADPH + H+ (R04964, EC 1.1.1.100). Catalysed by 3-oxoacyl-[acyl-carrier protein] reductase: fabG.
Step 19: (3R)-3-Hydroxydodecanoyl-[acyl-carrier protein] <=> trans-Dodec-2-enoyl-[acp]. (3R)-3-Hydroxydodecanoyl-[acyl-carrier protein] <=> trans-Dodec-2-enoyl-[acp] + H2O (R04965, EC 4.2.1.59). Catalysed by 3-hydroxyacyl-[acyl-carrier protein] dehydratase / trans-2-decenoyl-[acyl-carrier protein] isomerase: fabA; 3-hydroxyacyl-[acyl-carrier-protein] dehydratase: fabZ.
Step 20: trans-Dodec-2-enoyl-[acp] <=> Dodecanoyl-[acyl-carrier protein]. Dodecanoyl-[acyl-carrier protein] + NAD+ <=> trans-Dodec-2-enoyl-[acp] + NADH + H+ (R04724, EC 1.3.1.9). Catalysed by enoyl-[acyl-carrier protein] reductase I: fabI. Alternatively: Dodecanoyl-[acyl-carrier protein] + NADP+ <=> trans-Dodec-2-enoyl-[acp] + NADPH + H+ (R04725, EC 1.3.1.10). Catalysed by enoyl-[acyl-carrier protein] reductase I: fabI.
Step 21: Dodecanoyl-[acyl-carrier protein] + Malonyl-[acyl-carrier protein] <=> 3-Oxotetradecanoyl-[acp]. Dodecanoyl-[acyl-carrier protein] + Malonyl-[acyl-carrier protein] <=> 3-Oxotetradecanoyl-[acp] + CO2 + Acyl-carrier protein (R04726, EC 2.3.1.179, 2.3.1.41). Catalysed by 3-oxoacyl-[acyl-carrier-protein] synthase I: fabB; 3-oxoacyl-[acyl-carrier-protein] synthase II: fabF, BARCL_0837.
Step 22: 3-Oxotetradecanoyl-[acp] <=> (3R)-3-Hydroxytetradecanoyl-[acyl-carrier protein]. (3R)-3-Hydroxytetradecanoyl-[acyl-carrier protein] + NADP+ <=> 3-Oxotetradecanoyl-[acp] + NADPH + H+ (R04566, EC 1.1.1.100). Catalysed by 3-oxoacyl-[acyl-carrier protein] reductase: fabG.
Step 23: (3R)-3-Hydroxytetradecanoyl-[acyl-carrier protein] <=> trans-Tetradec-2-enoyl-[acp]. (3R)-3-Hydroxytetradecanoyl-[acyl-carrier protein] <=> trans-Tetradec-2-enoyl-[acp] + H2O (R04568, EC 4.2.1.59). Catalysed by 3-hydroxyacyl-[acyl-carrier protein] dehydratase / trans-2-decenoyl-[acyl-carrier protein] isomerase: fabA; 3-hydroxyacyl-[acyl-carrier-protein] dehydratase: fabZ.
Step 24: trans-Tetradec-2-enoyl-[acp] <=> Tetradecanoyl-[acp]. Tetradecanoyl-[acp] + NAD+ <=> trans-Tetradec-2-enoyl-[acp] + NADH + H+ (R04966, EC 1.3.1.9). Catalysed by enoyl-[acyl-carrier protein] reductase I: fabI. Alternatively: Tetradecanoyl-[acp] + NADP+ <=> trans-Tetradec-2-enoyl-[acp] + NADPH + H+ (R04967, EC 1.3.1.10). Catalysed by enoyl-[acyl-carrier protein] reductase I: fabI.
Step 25: Tetradecanoyl-[acp] + Malonyl-[acyl-carrier protein] <=> 3-Oxohexadecanoyl-[acp]. Tetradecanoyl-[acp] + Malonyl-[acyl-carrier protein] <=> 3-Oxohexadecanoyl-[acp] + CO2 + Acyl-carrier protein (R04968, EC 2.3.1.179, 2.3.1.41). Catalysed by 3-oxoacyl-[acyl-carrier-protein] synthase I: fabB; 3-oxoacyl-[acyl-carrier-protein] synthase II: fabF, BARCL_0837.
Step 26: 3-Oxohexadecanoyl-[acp] <=> (3R)-3-Hydroxypalmitoyl-[acyl-carrier protein]. (3R)-3-Hydroxypalmitoyl-[acyl-carrier protein] + NADP+ <=> 3-Oxohexadecanoyl-[acp] + NADPH + H+ (R04543, EC 1.1.1.100). Catalysed by 3-oxoacyl-[acyl-carrier protein] reductase: fabG.
Step 27: (3R)-3-Hydroxypalmitoyl-[acyl-carrier protein] <=> trans-Hexadec-2-enoyl-[acp]. (3R)-3-Hydroxypalmitoyl-[acyl-carrier protein] <=> trans-Hexadec-2-enoyl-[acp] + H2O (R04544, EC 4.2.1.59). Catalysed by 3-hydroxyacyl-[acyl-carrier protein] dehydratase / trans-2-decenoyl-[acyl-carrier protein] isomerase: fabA; 3-hydroxyacyl-[acyl-carrier-protein] dehydratase: fabZ.
Step 28: trans-Hexadec-2-enoyl-[acp] <=> Hexadecanoyl-[acp]. Hexadecanoyl-[acp] + NAD+ <=> trans-Hexadec-2-enoyl-[acp] + NADH + H+ (R04969, EC 1.3.1.9). Catalysed by enoyl-[acyl-carrier protein] reductase I: fabI. Alternatively: Hexadecanoyl-[acp] + NADP+ <=> trans-Hexadec-2-enoyl-[acp] + NADPH + H+ (R04970, EC 1.3.1.10). Catalysed by enoyl-[acyl-carrier protein] reductase I: fabI.

Reaction sequence 2:
Step 1: Acetyl-CoA + Oxaloacetate <=> Citrate. Citrate + CoA <=> Acetyl-CoA + H2O + Oxaloacetate (R00351, EC 2.3.3.1). Catalysed by citrate synthase: gltA (BARCL_0865).
Step 2: Citrate <=> Isocitrate. Citrate <=> cis-Aconitate + H2O (R01325, EC 4.2.1.3). Catalysed by aconitate hydratase A / 2-methylisocitrate dehydratase: acnA (BARCL_0129). Then: Isocitrate <=> cis-Aconitate + H2O (R01900, EC 4.2.1.3). Catalysed by aconitate hydratase A / 2-methylisocitrate dehydratase: acnA. Alternatively: Citrate <=> Isocitrate (R01324, EC 4.2.1.3). Catalysed by aconitate hydratase A / 2-methylisocitrate dehydratase: acnA.
Step 3: Isocitrate <=> 2-Oxoglutarate. Isocitrate + NADP+ <=> Oxalosuccinate + NADPH + H+ (R01899, EC 1.1.1.42). Catalysed by isocitrate dehydrogenase: icdA (BARCL_0663). Then: Oxalosuccinate <=> 2-Oxoglutarate + CO2 (R00268, EC 1.1.1.42). Catalysed by isocitrate dehydrogenase: icdA. Alternatively: Isocitrate + NADP+ <=> 2-Oxoglutarate + CO2 + NADPH + H+ (R00267, EC 1.1.1.42). Catalysed by isocitrate dehydrogenase: icdA.
Step 4: 2-Oxoglutarate + Enzyme N6-(lipoyl)lysine => [Dihydrolipoyllysine-residue succinyltransferase] S-succinyldihydrolipoyllysine. 2-Oxoglutarate + Thiamin diphosphate <=> 3-Carboxy-1-hydroxypropyl-ThPP + CO2 (R00621, EC 1.2.4.2). Catalysed by 2-oxoglutarate dehydrogenase E1 component: sucA (BARCL_1378). Then: 3-Carboxy-1-hydroxypropyl-ThPP + Enzyme N6-(lipoyl)lysine <=> [Dihydrolipoyllysine-residue succinyltransferase] S-succinyldihydrolipoyllysine + Thiamin diphosphate (R03316, EC 1.2.4.2). Catalysed by 2-oxoglutarate dehydrogenase E1 component: sucA. Alternatively: 2-Oxoglutarate + Enzyme N6-(lipoyl)lysine <=> [Dihydrolipoyllysine-residue succinyltransferase] S-succinyldihydrolipoyllysine + CO2 (R01700, EC 1.2.4.2). Catalysed by 2-oxoglutarate dehydrogenase E1 component: sucA.
Step 5: [Dihydrolipoyllysine-residue succinyltransferase] S-succinyldihydrolipoyllysine => Succinyl-CoA + Enzyme N6-(dihydrolipoyl)lysine. Succinyl-CoA + Enzyme N6-(dihydrolipoyl)lysine <=> CoA + [Dihydrolipoyllysine-residue succinyltransferase] S-succinyldihydrolipoyllysine (R02570, EC 2.3.1.61). Catalysed by 2-oxoglutarate dehydrogenase E2 component (dihydrolipoamide succinyltransferase): sucB (BARCL_1377).
Step 6: Enzyme N6-(dihydrolipoyl)lysine <=> Enzyme N6-(lipoyl)lysine. Enzyme N6-(dihydrolipoyl)lysine + NAD+ <=> Enzyme N6-(lipoyl)lysine + NADH + H+ (R07618, EC 1.8.1.4). Catalysed by dihydrolipoyl dehydrogenase: lpdA (BARCL_0596), lpdA (BARCL_1376).
Step 7: Succinyl-CoA <=> Succinate. ATP + Succinate + CoA <=> ADP + Orthophosphate + Succinyl-CoA (R00405, EC 6.2.1.5). Catalysed by succinyl-CoA synthetase alpha subunit: sucD (BARCL_1379); succinyl-CoA synthetase beta subunit: sucC (BARCL_1380).
Step 8: Succinate <=> Fumarate. Quinone + Succinate <=> Hydroquinone + Fumarate (R02164, EC 1.3.5.1). Catalysed by succinate dehydrogenase flavoprotein subunit: sdhA (BARCL_1298); succinate dehydrogenase iron-sulfur subunit: sdhB (BARCL_1297); succinate dehydrogenase cytochrome b subunit: sdhC (BARCL_1300); succinate dehydrogenase membrane anchor subunit: sdhD (BARCL_1299).
Step 9: Fumarate <=> (S)-Malate. (S)-Malate <=> Fumarate + H2O (R01082, EC 4.2.1.2). Catalysed by fumarate hydratase, class II: fumC (BARCL_1145).
Step 10: (S)-Malate <=> Oxaloacetate. (S)-Malate + NAD+ <=> Oxaloacetate + NADH + H+ (R00342, EC 1.1.1.37). Catalysed by malate dehydrogenase: mdh (BARCL_1381).

Reaction sequence 3:
Step 1: 5-Phospho-alpha-D-ribose 1-diphosphate + L-Glutamine <=> 5-Phosphoribosylamine. 5-Phosphoribosylamine + Diphosphate + L-Glutamate <=> L-Glutamine + 5-Phospho-alpha-D-ribose 1-diphosphate + H2O (R01072, EC 2.4.2.14). Catalysed by amidophosphoribosyltransferase: purF (BARCL_0540).
Step 2: 5-Phosphoribosylamine <=> 5'-Phosphoribosylglycinamide. ATP + 5-Phosphoribosylamine + Glycine <=> ADP + Orthophosphate + 5'-Phosphoribosylglycinamide (R04144, EC 6.3.4.13). Catalysed by phosphoribosylamine---glycine ligase: purD (BARCL_0422).
Step 3: 5'-Phosphoribosylglycinamide <=> 5'-Phosphoribosyl-N-formylglycinamide. 10-Formyltetrahydrofolate + 5'-Phosphoribosylglycinamide <=> Tetrahydrofolate + 5'-Phosphoribosyl-N-formylglycinamide (R04325, EC 2.1.2.2). Catalysed by phosphoribosylglycinamide formyltransferase 1: purN (BARCL_0701).
Step 4: 5'-Phosphoribosyl-N-formylglycinamide <=> 2-(Formamido)-N1-(5'-phosphoribosyl)acetamidine. ATP + 5'-Phosphoribosyl-N-formylglycinamide + L-Glutamine + H2O <=> ADP + Orthophosphate + 2-(Formamido)-N1-(5'-phosphoribosyl)acetamidine + L-Glutamate (R04463, EC 6.3.5.3). Catalysed by phosphoribosylformylglycinamidine synthase subunit PurS: BARCL_0693; phosphoribosylformylglycinamidine synthase subunit PurQ / glutaminase: purQ (BARCL_0692); phosphoribosylformylglycinamidine synthase subunit PurL: purL (BARCL_0691).
Step 5: 2-(Formamido)-N1-(5'-phosphoribosyl)acetamidine <=> Aminoimidazole ribotide. ATP + 2-(Formamido)-N1-(5'-phosphoribosyl)acetamidine <=> ADP + Orthophosphate + Aminoimidazole ribotide (R04208, EC 6.3.3.1). Catalysed by phosphoribosylformylglycinamidine cyclo-ligase: purM (BARCL_0702).
Step 6: Aminoimidazole ribotide <=> 5-Carboxyamino-1-(5-phospho-D-ribosyl)imidazole. ATP + Aminoimidazole ribotide + HCO3- <=> ADP + Orthophosphate + 5-Carboxyamino-1-(5-phospho-D-ribosyl)imidazole (R07404, EC 6.3.4.18). Catalysed by 5-(carboxyamino)imidazole ribonucleotide synthase: purK (BARCL_1189).
Step 7: 5-Carboxyamino-1-(5-phospho-D-ribosyl)imidazole <=> 1-(5-Phospho-D-ribosyl)-5-amino-4-imidazolecarboxylate (R07405, EC 5.4.99.18). Catalysed by 5-(carboxyamino)imidazole ribonucleotide mutase: purE (BARCL_1188).
Step 8: 1-(5-Phospho-D-ribosyl)-5-amino-4-imidazolecarboxylate <=> 1-(5'-Phosphoribosyl)-5-amino-4-(N-succinocarboxamide)-imidazole. ATP + 1-(5-Phospho-D-ribosyl)-5-amino-4-imidazolecarboxylate + L-Aspartate <=> ADP + Orthophosphate + 1-(5'-Phosphoribosyl)-5-amino-4-(N-succinocarboxamide)-imidazole (R04591, EC 6.3.2.6). Catalysed by phosphoribosylaminoimidazole-succinocarboxamide synthase: purC (BARCL_0694).
Step 9: 1-(5'-Phosphoribosyl)-5-amino-4-(N-succinocarboxamide)-imidazole <=> 1-(5'-Phosphoribosyl)-5-amino-4-imidazolecarboxamide. 1-(5'-Phosphoribosyl)-5-amino-4-(N-succinocarboxamide)-imidazole <=> Fumarate + 1-(5'-Phosphoribosyl)-5-amino-4-imidazolecarboxamide (R04559, EC 4.3.2.2). Catalysed by adenylosuccinate lyase: purB (BARCL_0696).
Step 10: 1-(5'-Phosphoribosyl)-5-amino-4-imidazolecarboxamide <=> 1-(5'-Phosphoribosyl)-5-formamido-4-imidazolecarboxamide. 10-Formyltetrahydrofolate + 1-(5'-Phosphoribosyl)-5-amino-4-imidazolecarboxamide <=> Tetrahydrofolate + 1-(5'-Phosphoribosyl)-5-formamido-4-imidazolecarboxamide (R04560, EC 2.1.2.3). Catalysed by phosphoribosylaminoimidazolecarboxamide formyltransferase / IMP cyclohydrolase: purH (BARCL_1315).
Step 11: 1-(5'-Phosphoribosyl)-5-formamido-4-imidazolecarboxamide <=> IMP. IMP + H2O <=> 1-(5'-Phosphoribosyl)-5-formamido-4-imidazolecarboxamide (R01127, EC 3.5.4.10). Catalysed by phosphoribosylaminoimidazolecarboxamide formyltransferase / IMP cyclohydrolase: purH.

Reaction sequence 4:
Step 1: L-Aspartate <=> 4-Phospho-L-aspartate. ATP + L-Aspartate <=> ADP + 4-Phospho-L-aspartate (R00480, EC 2.7.2.4). Catalysed by aspartate kinase: lysC (BARCL_1053).
Step 2: 4-Phospho-L-aspartate <=> L-Aspartate 4-semialdehyde. L-Aspartate 4-semialdehyde + Orthophosphate + NADP+ <=> 4-Phospho-L-aspartate + NADPH + H+ (R02291, EC 1.2.1.11). Catalysed by aspartate-semialdehyde dehydrogenase: asd (BARCL_0502).
Step 3: L-Aspartate 4-semialdehyde <=> (2S,4S)-4-Hydroxy-2,3,4,5-tetrahydrodipicolinate. L-Aspartate 4-semialdehyde + Pyruvate <=> (2S,4S)-4-Hydroxy-2,3,4,5-tetrahydrodipicolinate + H2O (R10147, EC 4.3.3.7). Catalysed by 4-hydroxy-tetrahydrodipicolinate synthase: BARCL_0512.
Step 4: (2S,4S)-4-Hydroxy-2,3,4,5-tetrahydrodipicolinate <=> 2,3,4,5-Tetrahydrodipicolinate. 2,3,4,5-Tetrahydrodipicolinate + NAD+ + H2O <=> (2S,4S)-4-Hydroxy-2,3,4,5-tetrahydrodipicolinate + NADH + H+ (R04198, EC 1.17.1.8). Catalysed by 4-hydroxy-tetrahydrodipicolinate reductase: dapB (BARCL_0258). Alternatively: 2,3,4,5-Tetrahydrodipicolinate + NADP+ + H2O <=> (2S,4S)-4-Hydroxy-2,3,4,5-tetrahydrodipicolinate + NADPH + H+ (R04199, EC 1.17.1.8). Catalysed by 4-hydroxy-tetrahydrodipicolinate reductase: dapB.
Step 5: 2,3,4,5-Tetrahydrodipicolinate <=> N-Succinyl-2-L-amino-6-oxoheptanedioate. Succinyl-CoA + 2,3,4,5-Tetrahydrodipicolinate + H2O <=> CoA + N-Succinyl-2-L-amino-6-oxoheptanedioate (R04365, EC 2.3.1.117). Catalysed by 2,3,4,5-tetrahydropyridine-2,6-dicarboxylate N-succinyltransferase: dapD (BARCL_0081).
Step 6: N-Succinyl-2-L-amino-6-oxoheptanedioate <=> N-Succinyl-LL-2,6-diaminoheptanedioate. N-Succinyl-LL-2,6-diaminoheptanedioate + 2-Oxoglutarate <=> N-Succinyl-2-L-amino-6-oxoheptanedioate + L-Glutamate (R04475, EC 2.6.1.17). Catalysed by acetylornithine/N-succinyldiaminopimelate aminotransferase: argD (BARCL_0121).
Step 7: N-Succinyl-LL-2,6-diaminoheptanedioate <=> LL-2,6-Diaminoheptanedioate. N-Succinyl-LL-2,6-diaminoheptanedioate + H2O <=> Succinate + LL-2,6-Diaminoheptanedioate (R02734, EC 3.5.1.18). Catalysed by succinyl-diaminopimelate desuccinylase: dapE (BARCL_0055).
Step 8: LL-2,6-Diaminoheptanedioate <=> meso-2,6-Diaminoheptanedioate (R02735, EC 5.1.1.7). Catalysed by diaminopimelate epimerase: dapF (BARCL_1385).
Step 9: meso-2,6-Diaminoheptanedioate <=> L-Lysine. meso-2,6-Diaminoheptanedioate <=> L-Lysine + CO2 (R00451, EC 4.1.1.20). Catalysed by diaminopimelate decarboxylase: lysA (BARCL_1332).

Reaction sequence 5:
Step 1: ADP <=> dADP. dADP + Thioredoxin disulfide + H2O <=> Thioredoxin + ADP (R02017, EC 1.17.4.1). Catalysed by ribonucleoside-diphosphate reductase alpha chain: nrdE (BARCL_1073); ribonucleoside-diphosphate reductase beta chain: nrdF (BARCL_1072).
Step 2: dADP <=> dATP. ATP + dADP <=> ADP + dATP (R01137, EC 2.7.4.6). Catalysed by nucleoside-diphosphate kinase: ndk (BARCL_0571).
Step 3: New starting compound: GDP <=> dGDP. dGDP + Thioredoxin disulfide + H2O <=> GDP + Thioredoxin (R02019, EC 1.17.4.1). Catalysed by ribonucleoside-diphosphate reductase alpha chain: nrdE; ribonucleoside-diphosphate reductase beta chain: nrdF.
Step 4: dGDP <=> dGTP. ATP + dGDP <=> ADP + dGTP (R01857, EC 2.7.4.6). Catalysed by nucleoside-diphosphate kinase: ndk.
Step 5: New starting compound: CDP <=> dCDP. dCDP + Thioredoxin disulfide + H2O <=> Thioredoxin + CDP (R02024, EC 1.17.4.1). Catalysed by ribonucleoside-diphosphate reductase alpha chain: nrdE; ribonucleoside-diphosphate reductase beta chain: nrdF.
Step 6: dCDP <=> dCTP. ATP + dCDP <=> ADP + dCTP (R02326, EC 2.7.4.6). Catalysed by nucleoside-diphosphate kinase: ndk.
Step 7: New starting compound: UDP <=> dUDP. dUDP + Thioredoxin disulfide + H2O <=> Thioredoxin + UDP (R02018, EC 1.17.4.1). Catalysed by ribonucleoside-diphosphate reductase alpha chain: nrdE; ribonucleoside-diphosphate reductase beta chain: nrdF.
Step 8: dUDP <=> dUTP. ATP + dUDP <=> ADP + dUTP (R02331, EC 2.7.4.6). Catalysed by nucleoside-diphosphate kinase: ndk.

Reaction sequence 6:
Step 1: D-Fructose 6-phosphate <=> D-Glucosamine 6-phosphate. L-Glutamine + D-Fructose 6-phosphate <=> L-Glutamate + D-Glucosamine 6-phosphate (R00768, EC 2.6.1.16). Catalysed by glutamine---fructose-6-phosphate transaminase (isomerizing): glmS (BARCL_0677).
Step 2: D-Glucosamine 6-phosphate <=> alpha-D-Glucosamine 1-phosphate. alpha-D-Glucosamine 1-phosphate <=> D-Glucosamine 6-phosphate (R02060, EC 5.4.2.10). Catalysed by phosphoglucosamine mutase: mrsA (BARCL_1215).
Step 3: alpha-D-Glucosamine 1-phosphate <=> N-Acetyl-alpha-D-glucosamine 1-phosphate. Acetyl-CoA + alpha-D-Glucosamine 1-phosphate <=> CoA + N-Acetyl-alpha-D-glucosamine 1-phosphate (R05332, EC 2.3.1.157). Catalysed by bifunctional UDP-N-acetylglucosamine pyrophosphorylase / glucosamine-1-phosphate N-acetyltransferase: glmU (BARCL_0676).
Step 4: N-Acetyl-alpha-D-glucosamine 1-phosphate <=> UDP-N-acetyl-alpha-D-glucosamine. UTP + N-Acetyl-alpha-D-glucosamine 1-phosphate <=> Diphosphate + UDP-N-acetyl-alpha-D-glucosamine (R00416, EC 2.7.7.23). Catalysed by bifunctional UDP-N-acetylglucosamine pyrophosphorylase / glucosamine-1-phosphate N-acetyltransferase: glmU.
Step 5: UDP-N-acetyl-alpha-D-glucosamine <=> UDP-N-acetyl-3-(1-carboxyvinyl)-D-glucosamine. Phosphoenolpyruvate + UDP-N-acetyl-alpha-D-glucosamine <=> UDP-N-acetyl-3-(1-carboxyvinyl)-D-glucosamine + Orthophosphate (R00660, EC 2.5.1.7). Catalysed by UDP-N-acetylglucosamine 1-carboxyvinyltransferase: murA (BARCL_1195).
Step 6: UDP-N-acetyl-3-(1-carboxyvinyl)-D-glucosamine <=> UDP-N-acetylmuramate. UDP-N-acetylmuramate + NAD+ <=> UDP-N-acetyl-3-(1-carboxyvinyl)-D-glucosamine + NADH + H+ (R03191, EC 1.3.1.98). Catalysed by UDP-N-acetylmuramate dehydrogenase: murB (BARCL_0996). Alternatively: UDP-N-acetylmuramate + NADP+ <=> UDP-N-acetyl-3-(1-carboxyvinyl)-D-glucosamine + NADPH + H+ (R03192, EC 1.3.1.98). Catalysed by UDP-N-acetylmuramate dehydrogenase: murB.

Reaction sequence 7:
Step 1: UDP <=> dUDP. Reaction R02018 (nrdE, nrdF), as in step 7 of reaction sequence 5.
Step 2: dUDP <=> dUTP. Reaction R02331 (ndk), as in step 8 of reaction sequence 5.
Step 3: dUTP <=> dUMP. dUTP + H2O <=> dUMP + Diphosphate (R02100, EC 3.6.1.23). Catalysed by dUTP diphosphatase: dut (BARCL_1209).
Step 4: dUMP <=> dTMP. dUMP + 5,10-Methylenetetrahydrofolate <=> Dihydrofolate + dTMP (R02101, EC 2.1.1.45). Catalysed by thymidylate synthase: thyA (BARCL_0974).
Step 5: dTMP <=> dTDP. ATP + dTMP <=> ADP + dTDP (R02094, EC 2.7.4.9). Catalysed by dTMP kinase: tmk (BARCL_0760).
Step 6: dTDP <=> dTTP. ATP + dTDP <=> ADP + dTTP (R02093, EC 2.7.4.6). Catalysed by nucleoside-diphosphate kinase: ndk.

Reaction sequence 8:
Step 1: L-Glutamate <=> N-Acetyl-L-glutamate. Acetyl-CoA + L-Glutamate <=> CoA + N-Acetyl-L-glutamate (R00259, EC 2.3.1.1). Catalysed by glutamate N-acetyltransferase / amino-acid N-acetyltransferase: argJ (BARCL_1066).
Step 2: N-Acetyl-L-glutamate <=> N-Acetyl-L-glutamate 5-phosphate. ATP + N-Acetyl-L-glutamate <=> ADP + N-Acetyl-L-glutamate 5-phosphate (R02649, EC 2.7.2.8). Catalysed by acetylglutamate kinase: argB (BARCL_0067).
Step 3: N-Acetyl-L-glutamate 5-phosphate <=> N-Acetyl-L-glutamate 5-semialdehyde. N-Acetyl-L-glutamate 5-semialdehyde + Orthophosphate + NADP+ <=> N-Acetyl-L-glutamate 5-phosphate + NADPH + H+ (R03443, EC 1.2.1.38). Catalysed by N-acetyl-gamma-glutamyl-phosphate reductase: argC (BARCL_0829).
Step 4: N-Acetyl-L-glutamate 5-semialdehyde <=> N-Acetylornithine. N-Acetylornithine + 2-Oxoglutarate <=> N-Acetyl-L-glutamate 5-semialdehyde + L-Glutamate (R02283, EC 2.6.1.11). Catalysed by acetylornithine/N-succinyldiaminopimelate aminotransferase: argD.
Step 5: N-Acetylornithine <=> L-Ornithine. N-Acetylornithine + L-Glutamate <=> L-Ornithine + N-Acetyl-L-glutamate (R02282, EC 2.3.1.35). Catalysed by glutamate N-acetyltransferase / amino-acid N-acetyltransferase: argJ.

Reaction sequence 9:
Step 1: IMP <=> Xanthosine 5'-phosphate. IMP + NAD+ + H2O <=> Xanthosine 5'-phosphate + NADH + H+ (R01130, EC 1.1.1.205). Catalysed by IMP dehydrogenase: guaB (BARCL_1090).
Step 2: Xanthosine 5'-phosphate <=> GMP. ATP + Xanthosine 5'-phosphate + Ammonia <=> AMP + Diphosphate + GMP (R01230, EC 6.3.5.2). Catalysed by GMP synthase (glutamine-hydrolysing): guaA (BARCL_1086), BARCL_1325. Alternatively: ATP + Xanthosine 5'-phosphate + L-Glutamine + H2O <=> AMP + Diphosphate + GMP + L-Glutamate (R01231, EC 6.3.5.2). Catalysed by GMP synthase (glutamine-hydrolysing): guaA, BARCL_1325.
Step 3: GMP <=> GDP. ATP + GMP <=> ADP + GDP (R00332, EC 2.7.4.8). Catalysed by guanylate kinase: gmk (BARCL_0554).
Step 4: GDP <=> GTP. ATP + GDP <=> ADP + GTP (R00330, EC 2.7.4.6). Catalysed by nucleoside-diphosphate kinase: ndk.

Reaction sequence 10:
Step 1: UMP <=> UDP. ATP + UMP <=> ADP + UDP (R00158, EC 2.7.4.22). Catalysed by uridylate kinase: pyrH (BARCL_0879).
Step 2: UDP <=> UTP. ATP + UDP <=> ADP + UTP (R00156, EC 2.7.4.6). Catalysed by nucleoside-diphosphate kinase: ndk.
Step 3: UTP <=> CTP. ATP + UTP + Ammonia <=> ADP + Orthophosphate + CTP (R00571, EC 6.3.4.2). Catalysed by CTP synthase: pyrG (BARCL_0588). Alternatively: ATP + UTP + L-Glutamine + H2O <=> ADP + Orthophosphate + CTP + L-Glutamate (R00573, EC 6.3.4.2). Catalysed by CTP synthase: pyrG.
Step 4: CTP <=> CDP. ATP + CDP <=> ADP + CTP (R00570, EC 2.7.4.6). Catalysed by nucleoside-diphosphate kinase: ndk.

Reaction sequence 11:
Step 1: D-Fructose 6-phosphate + D-Glyceraldehyde 3-phosphate <=> D-Erythrose 4-phosphate + D-Xylulose 5-phosphate (R01067, EC 2.2.1.1). Catalysed by transketolase: tktA (BARCL_1243).
Step 2: D-Erythrose 4-phosphate + D-Fructose 6-phosphate <=> Sedoheptulose 7-phosphate + D-Glyceraldehyde 3-phosphate. Sedoheptulose 7-phosphate + D-Glyceraldehyde 3-phosphate <=> D-Erythrose 4-phosphate + D-Fructose 6-phosphate (R08575, EC 2.2.1.2). Catalysed by transaldolase: talC (BARCL_1277).
Step 3: Sedoheptulose 7-phosphate + D-Glyceraldehyde 3-phosphate <=> D-Ribose 5-phosphate + D-Xylulose 5-phosphate (R01641, EC 2.2.1.1). Catalysed by transketolase: tktA.
Step 4: D-Xylulose 5-phosphate <=> D-Ribulose 5-phosphate. D-Ribulose 5-phosphate <=> D-Xylulose 5-phosphate (R01529, EC 5.1.3.1). Catalysed by ribulose-phosphate 3-epimerase: rpe (BARCL_0697).
Step 5: D-Ribulose 5-phosphate <=> D-Ribose 5-phosphate. D-Ribose 5-phosphate <=> D-Ribulose 5-phosphate (R01056, EC 5.3.1.6). Catalysed by ribose 5-phosphate isomerase A: rpiA (BARCL_0861).

Reaction sequence 12:
Step 1: Pantothenate <=> D-4'-Phosphopantothenate. ATP + Pantothenate <=> ADP + D-4'-Phosphopantothenate (R03018, EC 2.7.1.33). Catalysed by type I pantothenate kinase: coaA (BARCL_0148).
Step 2: D-4'-Phosphopantothenate <=> (R)-4'-Phosphopantothenoyl-L-cysteine. CTP + D-4'-Phosphopantothenate + L-Cysteine <=> CMP + Diphosphate + (R)-4'-Phosphopantothenoyl-L-cysteine (R04231, EC 6.3.2.5). Catalysed by phosphopantothenoylcysteine decarboxylase / phosphopantothenate---cysteine ligase: dfp (BARCL_0043).

This pathway is Metabolic pathways - Bartonella clarridgeiae.
KEGG pathway bcd01100
Class: Pathway map
